Fructose and mannose metabolism in Pseudomonas aeruginosa PAO1
Subsystem of genome-scale metabolic model for Pseudomonas aeruginosa PAO1 (medeirosfilho1/Integration-paeruginosa), a genome-scale metabolic model of Pseudomonas aeruginosa PAO1. It holds 9 reactions and 10 genes.

1. D-Mannitol-1-phosphate:NAD+ 5-oxidoreductase, EC 1.1.1.17
   NAD + D-mannitol-1-phosphate <=> NADH + H+ + D-fructose-6-phosphate  (cytosol)
   Genes: mtlD
   Note: PROTEIN_ASSOCIATION: MtlD
PROTEIN_CLASS: 1.1.1.17
SOURCE: iMO1056
DGR: 2.01
DGR_ERROR: 1.7
KEGG: R00758|R02703
METACYC: null
BIGG: M1PD
IMO1056: M1PD
KEGG_PATHWAY: null
METACYC_PATHWAY: null
MODELSEED_PATHWAY: Scenario:Mannitol Utilization/Mannitol1P to Fructose6P
REFERENCES: null

2. D-Mannitol:NAD+ 2-oxidoreductase, EC 1.1.1.11, 1.1.1.124, 1.1.1.138
   NAD + D-Mannitol <=> NADH + H+ + D-Fructose  (cytosol)
   Genes: mtlD
   Note: PROTEIN_ASSOCIATION: MtlD
PROTEIN_CLASS: 1.1.1.67
SOURCE: iMO1056|Opt208964
DGR: 2.01
DGR_ERROR: 1.7
KEGG: R00868
METACYC: null
BIGG: MNLDH
IMO1056: MNLDH
KEGG_PATHWAY: Fructose and mannose metabolism
METACYC_PATHWAY: null
MODELSEED_PATHWAY: Scenario:Ribitol, Xylitol, Arabitol, Mannitol and Sorbitol utilization/Arabitol to Xylulose5P;Scenario:Ribitol, Xylitol, Arabitol, Mannitol and Sorbitol utilization/Sorbitol to Fructose6P;Scenario:Ribitol, Xylitol, Arabitol, Mannitol and Sorbitol utilization/Ribitol to Ribulose5P;Scenario:Ribitol, Xylitol, Arabitol, Mannitol and Sorbitol utilization/Mannit

3. ATP:D-fructose 6-phosphotransferase, EC 2.7.1.1, 2.7.1.4
   ATP + D-Fructose => ADP + D-fructose-6-phosphate  (cytosol)
   Genes: mtlZ
   Note: PROTEIN_ASSOCIATION: MtlZ
PROTEIN_CLASS: 2.7.1.4
SOURCE: iMO1056|Opt208964
DGR: -14.03
DGR_ERROR: 0.24
KEGG: R00760|R00867|R03920
METACYC: null
BIGG: HEX7|HXK1_4|HXK2_4
IMO1056: FRUK
KEGG_PATHWAY: null
METACYC_PATHWAY: null
MODELSEED_PATHWAY: Scenario:Fructose utilization/Fructose1P to Fructose16BP;Scenario:Ribitol, Xylitol, Arabitol, Mannitol and Sorbitol utilization/Sorbitol to Fructose6P;Scenario:Ribitol, Xylitol, Arabitol, Mannitol and Sorbitol utilization/Ribitol to Ribulose5P;Scenario:Ribitol, Xylitol, Arabitol, Mannitol and Sorbitol utilization/Xylitol to Xylulose5P;Scenario:Fructose ut

4. GDP-D-mannose:NAD+ 6-oxidoreductase, EC 1.1.1.132
   H2O + 2 NAD + GDP-mannose => 2 NADH + 3 H+ + GDP-D-mannuronate  (cytosol)
   Genes: algD
   Note: PROTEIN_ASSOCIATION: AlgD
PROTEIN_CLASS: 1.1.1.132
SOURCE: iMO1056|Opt208964
DGR: -4.58
DGR_ERROR: 2.16
KEGG: R00880
METACYC: GDP-MANNOSE-6-DEHYDROGENASE-RXN.c
BIGG: ALGD
IMO1056: ALGD
KEGG_PATHWAY: Fructose and mannose metabolism|Amino sugar and nucleotide sugar metabolism
METACYC_PATHWAY: Alginate-Biosynthesis|Biosynthesis|Carbohydrates-Biosynthesis|PWY-6073|PWY-6082|Polysaccharides-Biosynthesis
MODELSEED_PATHWAY: Scenario:Alginate metabolism/Fructose6P to GDP mannuronate
REFERENCES: null

5. GDP:D-mannose-1-phosphate guanylyltransferase, EC 2.7.7.22
   Phosphate + H+ + GDP-mannose <=> GDP + D-Mannose1-phosphate  (cytosol)
   Genes: (pslB) or (algA) or (wbpW)
   Note: PROTEIN_ASSOCIATION: WbpW or PslB or AlgA
PROTEIN_CLASS: 2.7.7.22
SOURCE: iMO1056|Opt208964
DGR: 12.03
DGR_ERROR: 0.74
KEGG: R00883
METACYC: MANNPGUANYLTRANGDP-RXN.c
BIGG: MAN1PT2|MAN1PT2_r|MAN1PT2r
IMO1056: MAN1PT2_r
KEGG_PATHWAY: Fructose and mannose metabolism|Amino sugar and nucleotide sugar metabolism
METACYC_PATHWAY: null
MODELSEED_PATHWAY: Scenario:Mannose Metabolism/Mannose to GDP mannose;Scenario:Mannose Metabolism/Mannose6P to Fructose6P;Scenario:Mannose Metabolism/Mannose6P to GDP mannose;Scenario:Alginate metabolism/Fructose6P to GDP mannuronate
REFERENCES: null

6. GDPmannose 4,6-hydro-lyase, EC 4.2.1.47
   GDP-mannose => H2O + GDP-4-dehydro-D-rhamnose  (cytosol)
   Genes: gmd
   Note: PROTEIN_ASSOCIATION: Gmd
PROTEIN_CLASS: 4.2.1.47
SOURCE: iMO1056
DGR: -13.9
DGR_ERROR: 0.68
KEGG: R00888
METACYC: GDPMANDEHYDRA-RXN.c
BIGG: GDPMD|GMAND
IMO1056: GDPMD
KEGG_PATHWAY: Fructose and mannose metabolism|Amino sugar and nucleotide sugar metabolism
METACYC_PATHWAY: Biosynthesis|CARBO-BIOSYNTHESIS|COLANSYN-PWY|Carbohydrates-Biosynthesis|Cell-Structure-Biosynthesis|GDPRHAMSYN-PWY|Lipopolysaccharide-Biosynthesis|O-Antigen-Biosynthesis|PWY-5738|PWY-5739|PWY-5740|PWY-66|Rhamnose-Biosynthesis|SUGAR-NUCLEOTIDES
MODELSEED_PATHWAY: Scenario:Colanic acid biosynthesis/GDP mannose to GDP fucose
RE

7. GDP-6-deoxy-D-mannose:NADP+ 4-oxidoreductase, EC 1.1.1.187, 1.1.1.281
   NADPH + H+ + GDP-4-dehydro-D-rhamnose <=> NADP + GDP-D-rhamnose  (cytosol)
   Genes: rmd
   Note: PROTEIN_ASSOCIATION: Rmd
PROTEIN_CLASS: 1.1.1.281
SOURCE: iMO1056
DGR: 2.3
DGR_ERROR: 1.11
KEGG: R03399
METACYC: 1.1.1.281-RXN.c.metaexp.NADP_NADPH|GDP-4-DEHYDRO-D-RHAMNOSE-REDUCTASE-RXN.c.metaexp.NADP_NADPH
BIGG: GDPMR
IMO1056: GDPMR
KEGG_PATHWAY: Fructose and mannose metabolism|Amino sugar and nucleotide sugar metabolism
METACYC_PATHWAY: Biosynthesis|CARBO-BIOSYNTHESIS|Carbohydrates-Biosynthesis|GDPRHAMSYN-PWY|Rhamnose-Biosynthesis|SUGAR-NUCLEOTIDES
MODELSEED_PATHWAY: null
REFERENCES: null

8. ATP:D-fructose-1-phosphate 6-phosphotransferase, EC 2.7.1.56
   ATP + D-fructose-1-phosphate => ADP + D-fructose-1,6-bisphosphate  (cytosol)
   Genes: fruK
   Note: PROTEIN_ASSOCIATION: FruK
PROTEIN_CLASS: 2.7.1.56
SOURCE: iMO1056|Opt208964
DGR: -14.03
DGR_ERROR: 0.24
KEGG: R02071
METACYC: 1PFRUCTPHOSN-RXN.c
BIGG: FRUK_r
IMO1056: F1PK
KEGG_PATHWAY: Fructose and mannose metabolism
METACYC_PATHWAY: Carbohydrates-Degradation|Degradation|PWY0-1314|Sugars-And-Polysaccharides
MODELSEED_PATHWAY: Scenario:Fructose utilization/Fructose1P to Fructose16BP;Scenario:Fructose utilization/Fructose to Fructose6P
REFERENCES: null

9. L-Fuculose-1-phosphate lactaldehyde-lyase, EC 4.1.2.17
   Glycerone-phosphate + L-Lactaldehyde <=> L-Fuculose1-phosphate  (cytosol)
   Genes: PA0224
   Note: PROTEIN_ASSOCIATION: PA0224
PROTEIN_CLASS: 4.1.2.17
SOURCE: iMO1056
DGR: 2.56
DGR_ERROR: 0.38
KEGG: R02262
METACYC: FUCPALDOL-RXN.c
BIGG: FCLPA
IMO1056: FCLPA
KEGG_PATHWAY: Fructose and mannose metabolism
METACYC_PATHWAY: Carbohydrates-Degradation|Degradation|Energy-Metabolism|FUC-RHAMCAT-PWY|FUCCAT-PWY|PWY-5197|Sugars-And-Polysaccharides
MODELSEED_PATHWAY: Scenario:L-fucose utilization/Fucose to Lactate and GlyceroneP
REFERENCES: null

Genes: mtlD, mtlZ, algD, pslB, algA, wbpW, gmd, fruK, PA0224, rmd